Pathway: Biosynthesis of secondary metabolites - Pseudomonas aeruginosa PAO1 (part 1 of 3)
KEGG pathway pae01110
Organism: Pseudomonas aeruginosa PAO1 (Prokaryotes > Bacteria > other Gammaproteobacteria > Pseudomonas)
The steps and any description are KEGG's general ones. This genome's genes are matched to them by orthology.
Class: Pathway map

## Valine/isoleucine biosynthesis, pyruvate => valine / 2-oxobutanoate => isoleucine (module M00019, complete in this genome)
Step 1: Pyruvate <=> (S)-2-Acetolactate. (S)-2-Acetolactate + CO2 <=> 2 Pyruvate (R00226, EC 2.2.1.6). Catalysed by acetolactate synthase I/II/III large subunit: PA1417, PA2035, PA3506, PA4180, ilvI (PA4696); acetolactate synthase I/III small subunit: ilvH (PA4695).
Step 2: (S)-2-Acetolactate <=> 3-Hydroxy-3-methyl-2-oxobutanoic acid (R05071, EC 1.1.1.86). Catalysed by ketol-acid reductoisomerase: ilvC (PA4694).
Step 3: 3-Hydroxy-3-methyl-2-oxobutanoic acid <=> (R)-2,3-Dihydroxy-3-methylbutanoate. (R)-2,3-Dihydroxy-3-methylbutanoate + NADP+ <=> 3-Hydroxy-3-methyl-2-oxobutanoic acid + NADPH + H+ (R04440, EC 1.1.1.86). Catalysed by ketol-acid reductoisomerase: ilvC.
  Alternative to steps 2-3: (S)-2-Acetolactate => (R)-2,3-Dihydroxy-3-methylbutanoate. (R)-2,3-Dihydroxy-3-methylbutanoate + NADP+ <=> (S)-2-Acetolactate + NADPH + H+ (R04439, EC 1.1.1.86). Catalysed by ketol-acid reductoisomerase: ilvC.
Step 4: (R)-2,3-Dihydroxy-3-methylbutanoate <=> 3-Methyl-2-oxobutanoic acid. (R)-2,3-Dihydroxy-3-methylbutanoate <=> 3-Methyl-2-oxobutanoic acid + H2O (R04441, EC 4.2.1.9). Catalysed by dihydroxy-acid dehydratase: ilvD (PA0353).
Step 5: 3-Methyl-2-oxobutanoic acid <=> L-Valine. L-Valine + 2-Oxoglutarate <=> 3-Methyl-2-oxobutanoic acid + L-Glutamate (R01214, EC 2.6.1.42). Catalysed by branched-chain amino acid aminotransferase: ilvE (PA5013).
Step 6: New starting compound: 2-Oxobutanoate <=> (S)-2-Aceto-2-hydroxybutanoate. Pyruvate + 2-Oxobutanoate <=> (S)-2-Aceto-2-hydroxybutanoate + CO2 (R08648, EC 2.2.1.6). Catalysed by acetolactate synthase I/II/III large subunit: PA1417, PA2035, PA3506, PA4180, ilvI; acetolactate synthase I/III small subunit: ilvH.
Step 7: (S)-2-Aceto-2-hydroxybutanoate <=> (R)-3-Hydroxy-3-methyl-2-oxopentanoate (R05069, EC 1.1.1.86). Catalysed by ketol-acid reductoisomerase: ilvC.
Step 8: (R)-3-Hydroxy-3-methyl-2-oxopentanoate <=> (R)-2,3-Dihydroxy-3-methylpentanoate. (R)-2,3-Dihydroxy-3-methylpentanoate + NADP+ <=> (R)-3-Hydroxy-3-methyl-2-oxopentanoate + NADPH + H+ (R05068, EC 1.1.1.86). Catalysed by ketol-acid reductoisomerase: ilvC.
Step 9: (R)-2,3-Dihydroxy-3-methylpentanoate <=> (S)-3-Methyl-2-oxopentanoic acid. (R)-2,3-Dihydroxy-3-methylpentanoate <=> (S)-3-Methyl-2-oxopentanoic acid + H2O (R05070, EC 4.2.1.9). Catalysed by dihydroxy-acid dehydratase: ilvD.
Step 10: (S)-3-Methyl-2-oxopentanoic acid <=> L-Isoleucine. L-Isoleucine + 2-Oxoglutarate <=> (S)-3-Methyl-2-oxopentanoic acid + L-Glutamate (R02199, EC 2.6.1.42). Catalysed by branched-chain amino acid aminotransferase: ilvE.

## Heme biosynthesis, plants and bacteria, glutamate => heme (module M00121, complete in this genome)
Step 1: L-Glutamate <=> L-Glutamyl-tRNA(Glu). tRNA(Glu) + L-Glutamate + ATP <=> L-Glutamyl-tRNA(Glu) + Diphosphate + AMP (R05578, EC 6.1.1.17). Catalysed by glutamyl-tRNA synthetase: gltX (PA3134).
Step 2: L-Glutamyl-tRNA(Glu) <=> (S)-4-Amino-5-oxopentanoate. L-Glutamyl-tRNA(Glu) + NADPH + H+ <=> (S)-4-Amino-5-oxopentanoate + tRNA(Glu) + NADP+ (R04109, EC 1.2.1.70). Catalysed by glutamyl-tRNA reductase: hemA (PA4666).
Step 3: (S)-4-Amino-5-oxopentanoate <=> 5-Aminolevulinate. 5-Aminolevulinate <=> (S)-4-Amino-5-oxopentanoate (R02272, EC 5.4.3.8). Catalysed by glutamate-1-semialdehyde 2,1-aminomutase: hemL (PA3977), PA4088, PA5523.
Step 4: 5-Aminolevulinate <=> Porphobilinogen. 2 5-Aminolevulinate <=> Porphobilinogen + 2 H2O (R00036, EC 4.2.1.24). Catalysed by porphobilinogen synthase: hemB (PA5243).
Step 5: Porphobilinogen <=> Hydroxymethylbilane. 4 Porphobilinogen + H2O <=> Hydroxymethylbilane + 4 Ammonia (R00084, EC 2.5.1.61). Catalysed by hydroxymethylbilane synthase: hemC (PA5260).
Step 6: Hydroxymethylbilane <=> Uroporphyrinogen III. Hydroxymethylbilane <=> Uroporphyrinogen III + H2O (R03165, EC 4.2.1.75). Catalysed by uroporphyrinogen-III synthase: hemD (PA5259).
Step 7: Uroporphyrinogen III <=> Coproporphyrinogen III. Uroporphyrinogen III <=> Coproporphyrinogen III + 4 CO2 (R03197, EC 4.1.1.37). Catalysed by uroporphyrinogen decarboxylase: hemE (PA5034).
Step 8: Coproporphyrinogen III <=> Protoporphyrinogen IX. Coproporphyrinogen III + Oxygen <=> Protoporphyrinogen IX + 2 CO2 + 2 H2O (R03220, EC 1.3.3.3). Catalysed by coproporphyrinogen III oxidase: hemF (PA0024). Alternatively: Coproporphyrinogen III + 2 S-Adenosyl-L-methionine <=> Protoporphyrinogen IX + 2 CO2 + 2 L-Methionine + 2 5'-Deoxyadenosine (R06895, EC 1.3.98.3). Catalysed by oxygen-independent coproporphyrinogen III oxidase: hemN (PA1546).
Step 9: Protoporphyrinogen IX => Protoporphyrin. Protoporphyrinogen IX + 3 Acceptor <=> Protoporphyrin + 3 Reduced acceptor (R12605, EC 1.3.99.-). Catalysed by protoporphyrinogen IX oxidase: PA0661.
Step 10: Protoporphyrin <=> Heme. Protoporphyrin + Fe2+ <=> Heme + 2 H+ (R00310, EC 4.98.1.1). Catalysed by protoporphyrin/coproporphyrin ferrochelatase: hemH (PA4655).

## Riboflavin biosynthesis, plants and bacteria, GTP => riboflavin/FMN/FAD (module M00125, complete in this genome)
Step 1: GTP <=> 2,5-Diamino-6-(5-phospho-D-ribosylamino)pyrimidin-4(3H)-one. GTP + 4 H2O <=> Formate + 2,5-Diamino-6-(5-phospho-D-ribosylamino)pyrimidin-4(3H)-one + 2 Orthophosphate (R00425, EC 3.5.4.25). Catalysed by GTP cyclohydrolase II: ribA (PA4047); 3,4-dihydroxy 2-butanone 4-phosphate synthase / GTP cyclohydrolase II: ribB (PA4054).
Step 2: 2,5-Diamino-6-(5-phospho-D-ribosylamino)pyrimidin-4(3H)-one <=> 5-Amino-6-(5'-phosphoribosylamino)uracil. 2,5-Diamino-6-(5-phospho-D-ribosylamino)pyrimidin-4(3H)-one + H2O <=> 5-Amino-6-(5'-phosphoribosylamino)uracil + Ammonia (R03459, EC 3.5.4.26). Catalysed by diaminohydroxyphosphoribosylaminopyrimidine deaminase / 5-amino-6-(5-phosphoribosylamino)uracil reductase: ribD (PA4056).
Step 3: 5-Amino-6-(5'-phosphoribosylamino)uracil <=> 5-Amino-6-(5'-phospho-D-ribitylamino)uracil. 5-Amino-6-(5'-phospho-D-ribitylamino)uracil + NADP+ <=> 5-Amino-6-(5'-phosphoribosylamino)uracil + NADPH + H+ (R03458, EC 1.1.1.193). Catalysed by diaminohydroxyphosphoribosylaminopyrimidine deaminase / 5-amino-6-(5-phosphoribosylamino)uracil reductase: ribD.
Step 4: 5-Amino-6-(5'-phospho-D-ribitylamino)uracil <=> 5-Amino-6-(1-D-ribitylamino)uracil. 5-Amino-6-(5'-phospho-D-ribitylamino)uracil + H2O <=> 5-Amino-6-(1-D-ribitylamino)uracil + Orthophosphate (R07280, EC 3.1.3.104). Catalysed by FMN hydrolase / 5-amino-6-(5-phospho-D-ribitylamino)uracil phosphatase: PA5281.
Step 5: New starting compound: D-Ribulose 5-phosphate <=> L-3,4-Dihydroxybutan-2-one 4-phosphate. D-Ribulose 5-phosphate <=> L-3,4-Dihydroxybutan-2-one 4-phosphate + Formate (R07281, EC 4.1.99.12). Catalysed by 3,4-dihydroxy 2-butanone 4-phosphate synthase / GTP cyclohydrolase II: ribB.
Step 6: 5-Amino-6-(1-D-ribitylamino)uracil + L-3,4-Dihydroxybutan-2-one 4-phosphate <=> 6,7-Dimethyl-8-(D-ribityl)lumazine. 5-Amino-6-(1-D-ribitylamino)uracil + L-3,4-Dihydroxybutan-2-one 4-phosphate <=> 6,7-Dimethyl-8-(D-ribityl)lumazine + 2 H2O + Orthophosphate (R04457, EC 2.5.1.78). Catalysed by 6,7-dimethyl-8-ribityllumazine synthase: ribE (PA4053).
Step 7: 6,7-Dimethyl-8-(D-ribityl)lumazine <=> Riboflavin. 2 6,7-Dimethyl-8-(D-ribityl)lumazine <=> Riboflavin + 5-Amino-6-(1-D-ribitylamino)uracil (R00066, EC 2.5.1.9). Catalysed by riboflavin synthase: ribC (PA4055).
Step 8: Riboflavin <=> FMN. ATP + Riboflavin <=> ADP + FMN (R00549, EC 2.7.1.26). Catalysed by riboflavin kinase / FMN adenylyltransferase: ribF (PA4561).
Step 9: FMN <=> FAD. ATP + FMN <=> Diphosphate + FAD (R00161, EC 2.7.7.2). Catalysed by riboflavin kinase / FMN adenylyltransferase: ribF.

## Histidine biosynthesis, PRPP => histidine (module M00026, complete in this genome)
Step 1: 5-Phospho-alpha-D-ribose 1-diphosphate <=> 1-(5-Phospho-D-ribosyl)-ATP. 1-(5-Phospho-D-ribosyl)-ATP + Diphosphate <=> ATP + 5-Phospho-alpha-D-ribose 1-diphosphate (R01071, EC 2.4.2.17). Catalysed by ATP phosphoribosyltransferase: hisG (PA4449); ATP phosphoribosyltransferase regulatory subunit: PA4939.
Step 2: 1-(5-Phospho-D-ribosyl)-ATP <=> Phosphoribosyl-AMP. 1-(5-Phospho-D-ribosyl)-ATP + H2O <=> Phosphoribosyl-AMP + Diphosphate (R04035, EC 3.6.1.31). Catalysed by phosphoribosyl-ATP pyrophosphohydrolase: hisE (PA5067).
Step 3: Phosphoribosyl-AMP <=> 5-(5-Phospho-D-ribosylaminoformimino)-1-(5-phosphoribosyl)-imidazole-4-carboxamide. Phosphoribosyl-AMP + H2O <=> 5-(5-Phospho-D-ribosylaminoformimino)-1-(5-phosphoribosyl)-imidazole-4-carboxamide (R04037, EC 3.5.4.19). Catalysed by phosphoribosyl-AMP cyclohydrolase: hisI (PA5066).
Step 4: 5-(5-Phospho-D-ribosylaminoformimino)-1-(5-phosphoribosyl)-imidazole-4-carboxamide <=> N-(5'-Phospho-D-1'-ribulosylformimino)-5-amino-1-(5''-phospho-D-ribosyl)-4-imidazolecarboxamide (R04640, EC 5.3.1.16). Catalysed by phosphoribosylformimino-5-aminoimidazole carboxamide ribotide isomerase: hisA (PA5141).
Step 5: N-(5'-Phospho-D-1'-ribulosylformimino)-5-amino-1-(5''-phospho-D-ribosyl)-4-imidazolecarboxamide <=> D-erythro-1-(Imidazol-4-yl)glycerol 3-phosphate. N-(5'-Phospho-D-1'-ribulosylformimino)-5-amino-1-(5''-phospho-D-ribosyl)-4-imidazolecarboxamide + L-Glutamine <=> D-erythro-1-(Imidazol-4-yl)glycerol 3-phosphate + 1-(5'-Phosphoribosyl)-5-amino-4-imidazolecarboxamide + L-Glutamate (R04558, EC 4.3.2.10). Catalysed by imidazole glycerol-phosphate synthase subunit HisF: hisF2 (PA3151), hisF1 (PA5140); imidazole glycerol-phosphate synthase subunit HisH: hisH2 (PA3152), hisH1 (PA5142).
Step 6: D-erythro-1-(Imidazol-4-yl)glycerol 3-phosphate <=> 3-(Imidazol-4-yl)-2-oxopropyl phosphate. D-erythro-1-(Imidazol-4-yl)glycerol 3-phosphate <=> 3-(Imidazol-4-yl)-2-oxopropyl phosphate + H2O (R03457, EC 4.2.1.19). Catalysed by imidazoleglycerol-phosphate dehydratase: hisB (PA5143).
Step 7: 3-(Imidazol-4-yl)-2-oxopropyl phosphate <=> L-Histidinol phosphate. L-Histidinol phosphate + 2-Oxoglutarate <=> 3-(Imidazol-4-yl)-2-oxopropyl phosphate + L-Glutamate (R03243, EC 2.6.1.9). Catalysed by histidinol-phosphate aminotransferase: PA2531, hisC2 (PA3165), hisC1 (PA4447).
Step 8: L-Histidinol phosphate <=> L-Histidinol. Reaction R03013. No gene is listed for this step.
Step 9: L-Histidinol <=> L-Histidinal. L-Histidinol + NAD+ <=> L-Histidinal + NADH + H+ (R03012, EC 1.1.1.23). Catalysed by histidinol dehydrogenase: hisD (PA4448).
Step 10: L-Histidinal <=> L-Histidine. L-Histidinal + H2O + NAD+ <=> L-Histidine + NADH + H+ (R01163, EC 1.1.1.23). Catalysed by histidinol dehydrogenase: hisD.

## Ubiquinone biosynthesis, prokaryotes, chorismate (+ polyprenyl-PP) => ubiquinol (module M00117, complete in this genome)
Step 1: Chorismate <=> 4-Hydroxybenzoate. 4-Hydroxybenzoate + Pyruvate <=> Chorismate (R01302, EC 4.1.3.40). Catalysed by chorismate lyase: PA5357.
Step 2: 4-Hydroxybenzoate + all-trans-Polyprenyl diphosphate <=> 4-Hydroxy-3-polyprenylbenzoate. all-trans-Polyprenyl diphosphate + 4-Hydroxybenzoate <=> 4-Hydroxy-3-polyprenylbenzoate + Diphosphate (R05000, EC 2.5.1.39). Catalysed by 4-hydroxybenzoate polyprenyltransferase: ubiA (PA5358).
Step 3: 4-Hydroxy-3-polyprenylbenzoate <=> 2-Polyprenylphenol. 2-Polyprenylphenol + CO2 <=> 4-Hydroxy-3-polyprenylbenzoate (R04985, EC 4.1.1.98). Catalysed by 4-hydroxy-3-polyprenylbenzoate decarboxylase: PA5237; flavin prenyltransferase: PA4019.
Step 4: 2-Polyprenylphenol <=> 2-Polyprenyl-6-hydroxyphenol. 2-Polyprenylphenol + NADPH + H+ + Oxygen <=> 2-Polyprenyl-6-hydroxyphenol + NADP+ + H2O (R08768, EC 1.14.13.240). Catalysed by 2-polyprenylphenol 6-hydroxylase: PA5221.
Step 5: 2-Polyprenyl-6-hydroxyphenol <=> 2-Polyprenyl-6-methoxyphenol. 2-Polyprenyl-6-hydroxyphenol + S-Adenosyl-L-methionine <=> 2-Polyprenyl-6-methoxyphenol + S-Adenosyl-L-homocysteine (R08769, EC 2.1.1.222). Catalysed by 2-polyprenyl-6-hydroxyphenyl methylase / 3-demethylubiquinone-9 3-methyltransferase: ubiG (PA3171).
Step 6: 2-Polyprenyl-6-methoxyphenol <=> 2-Methoxy-6-all-trans-polyprenyl-1,4-benzoquinol. 2-Polyprenyl-6-methoxyphenol + Oxygen <=> 2-Methoxy-6-all-trans-polyprenyl-1,4-benzoquinol + H2O (R12658, EC 1.14.13.-). Catalysed by 2-octaprenyl-6-methoxyphenol hydroxylase: ubiH (PA5223).
Step 7: 2-Methoxy-6-all-trans-polyprenyl-1,4-benzoquinol <=> 5-Methoxy-2-methyl-3-(all-trans-polyprenyl)benzene-1,4-diol. S-Adenosyl-L-methionine + 2-Methoxy-6-all-trans-polyprenyl-1,4-benzoquinol <=> S-Adenosyl-L-homocysteine + 5-Methoxy-2-methyl-3-(all-trans-polyprenyl)benzene-1,4-diol (R09737, EC 2.1.1.201). Catalysed by demethylmenaquinone methyltransferase / 2-methoxy-6-polyprenyl-1,4-benzoquinol methylase: ubiE (PA5063).
Step 8: 5-Methoxy-2-methyl-3-(all-trans-polyprenyl)benzene-1,4-diol <=> 3-Demethylubiquinol. 5-Methoxy-2-methyl-3-(all-trans-polyprenyl)benzene-1,4-diol + Reduced acceptor + Oxygen <=> 3-Demethylubiquinol + Acceptor + H2O (R12067, EC 1.14.99.60). Catalysed by 3-demethoxyubiquinol 3-hydroxylase: PA0655.
Step 9: 3-Demethylubiquinol <=> Ubiquinol. S-Adenosyl-L-methionine + 3-Demethylubiquinol <=> S-Adenosyl-L-homocysteine + Ubiquinol (R12657, EC 2.1.1.64). Catalysed by 2-polyprenyl-6-hydroxyphenyl methylase / 3-demethylubiquinone-9 3-methyltransferase: ubiG.

## Siroheme biosynthesis, glutamyl-tRNA => siroheme (module M00846, complete in this genome)
Step 1: L-Glutamyl-tRNA(Glu) <=> (S)-4-Amino-5-oxopentanoate. Reaction R04109 (hemA), as in step 2 of module M00121.
Step 2: (S)-4-Amino-5-oxopentanoate <=> 5-Aminolevulinate. Reaction R02272 (hemL, PA4088, PA5523), as in step 3 of module M00121.
Step 3: 5-Aminolevulinate <=> Porphobilinogen. Reaction R00036 (hemB), as in step 4 of module M00121.
Step 4: Porphobilinogen <=> Hydroxymethylbilane. Reaction R00084 (hemC), as in step 5 of module M00121.
Step 5: Hydroxymethylbilane <=> Uroporphyrinogen III. Reaction R03165 (hemD), as in step 6 of module M00121.
Step 6: Uroporphyrinogen III <=> Precorrin 2. 2 S-Adenosyl-L-methionine + Uroporphyrinogen III <=> 2 S-Adenosyl-L-homocysteine + Precorrin 2 (R03194, EC 2.1.1.107). Catalysed by uroporphyrin-III C-methyltransferase / precorrin-2 dehydrogenase / sirohydrochlorin ferrochelatase: cysG (PA2611); uroporphyrin-III C-methyltransferase: PA0510, cobA (PA1778); uroporphyrin-III C-methyltransferase: PA5258.
Step 7: Precorrin 2 <=> Sirohydrochlorin. Precorrin 2 + NAD+ <=> Sirohydrochlorin + NADH + H+ (R03947, EC 1.3.1.76). Catalysed by uroporphyrin-III C-methyltransferase / precorrin-2 dehydrogenase / sirohydrochlorin ferrochelatase: cysG.
Step 8: Sirohydrochlorin <=> Siroheme. Siroheme + 2 H+ <=> Fe2+ + Sirohydrochlorin (R02864, EC 4.99.1.4). Catalysed by uroporphyrin-III C-methyltransferase / precorrin-2 dehydrogenase / sirohydrochlorin ferrochelatase: cysG.

## Pyocyanine biosynthesis, chorismate => pyocyanine (module M00835, complete in this genome)
Step 1: Chorismate <=> 2-Amino-2-deoxyisochorismate. 2-Amino-2-deoxyisochorismate + L-Glutamate <=> Chorismate + L-Glutamine (R08956, EC 2.6.1.86). Catalysed by 2-amino-4-deoxychorismate synthase: phzE2 (PA1903), phzE1 (PA4214).
Step 2: 2-Amino-2-deoxyisochorismate <=> (5S,6S)-6-Amino-5-hydroxycyclohexa-1,3-diene-1-carboxylate. 2-Amino-2-deoxyisochorismate + H2O <=> (5S,6S)-6-Amino-5-hydroxycyclohexa-1,3-diene-1-carboxylate + Pyruvate (R11463, EC 3.3.2.15). Catalysed by trans-2,3-dihydro-3-hydroxyanthranilic acid synthase: phzD2 (PA1902), phzD1 (PA4213).
Step 3: (5S,6S)-6-Amino-5-hydroxycyclohexa-1,3-diene-1-carboxylate <=> (1R,6S)-6-Amino-5-oxocyclohex-2-ene-1-carboxylate (R09707, EC 5.3.3.17). Catalysed by trans-2,3-dihydro-3-hydroxyanthranilate isomerase: phzF2 (PA1904), phzF1 (PA4215).
Step 4: (1R,6S)-6-Amino-5-oxocyclohex-2-ene-1-carboxylate <=> (1R,5aS,6R)-4a-Hydroxy-1,4,4a,5,5a,6,9,10a-octahydrophenazine-1,6-dicarboxylate. 2 (1R,6S)-6-Amino-5-oxocyclohex-2-ene-1-carboxylate <=> (1R,5aS,6R)-4a-Hydroxy-1,4,4a,5,5a,6,9,10a-octahydrophenazine-1,6-dicarboxylate + H2O (R11568). Catalysed by phenazine biosynthesis protein: phzA2 (PA1899), phzB2 (PA1900), phzA1 (PA4210), phzB1 (PA4211).
Step 5: (1R,5aS,6R)-4a-Hydroxy-1,4,4a,5,5a,6,9,10a-octahydrophenazine-1,6-dicarboxylate <=> (1R,6R)-1,4,5,5a,6,9-Hexahydrophenazine-1,6-dicarboxylate. (1R,5aS,6R)-4a-Hydroxy-1,4,4a,5,5a,6,9,10a-octahydrophenazine-1,6-dicarboxylate <=> (1R,6R)-1,4,5,5a,6,9-Hexahydrophenazine-1,6-dicarboxylate + H2O (R11569). Catalysed by phenazine biosynthesis protein: phzA2, phzB2, phzA1, phzB1.
Step 6: (1R,6R)-1,4,5,5a,6,9-Hexahydrophenazine-1,6-dicarboxylate => (1R,10aS)-1,4,10,10a-Tetrahydrophenazine-1-carboxylate. (1R,6R)-1,4,5,5a,6,9-Hexahydrophenazine-1,6-dicarboxylate + Oxygen <=> (1R,10aS)-1,4,10,10a-Tetrahydrophenazine-1-carboxylate + Hydrogen peroxide + CO2 (R11570). Non-enzymatic.
Step 7: (1R,10aS)-1,4,10,10a-Tetrahydrophenazine-1-carboxylate <=> (10aS)-10,10a-Dihydrophenazine-1-carboxylate. (1R,10aS)-1,4,10,10a-Tetrahydrophenazine-1-carboxylate + Oxygen <=> (10aS)-10,10a-Dihydrophenazine-1-carboxylate + Hydrogen peroxide (R11491, EC 1.10.3.16). Catalysed by dihydrophenazinedicarboxylate synthase: phzG2 (PA1905), phzG1 (PA4216).
Step 8: (10aS)-10,10a-Dihydrophenazine-1-carboxylate <=> 5,10-Dihydrophenazine-1-carboxylate (R11576). Non-enzymatic.
Step 9: 5,10-Dihydrophenazine-1-carboxylate => Phenazine-1-carboxylate. 5,10-Dihydrophenazine-1-carboxylate + Oxygen <=> Phenazine-1-carboxylate + Hydrogen peroxide (R11577). Non-enzymatic.
Step 10: Phenazine-1-carboxylate <=> 5-Methylphenazine-1-carboxylate. S-Adenosyl-L-methionine + Phenazine-1-carboxylate + H+ <=> S-Adenosyl-L-homocysteine + 5-Methylphenazine-1-carboxylate (R11533, EC 2.1.1.327). Catalysed by phenazine-1-carboxylate N-methyltransferase: phzM (PA4209).
Step 11: 5-Methylphenazine-1-carboxylate <=> Pyocyanine. 5-Methylphenazine-1-carboxylate + NADH + Oxygen <=> Pyocyanine + NAD+ + CO2 + H2O (R11346, EC 1.14.13.218). Catalysed by 5-methylphenazine-1-carboxylate 1-monooxygenase: phzS (PA4217).

## Ubiquinone biosynthesis, O2-independent, prokaryotes, chorismate (+ polyprenyl-PP) => ubiquinol (module M00989, complete in this genome)
Step 1: Chorismate <=> 4-Hydroxybenzoate. Reaction R01302 (PA5357), as in step 1 of module M00117.
Step 2: 4-Hydroxybenzoate + all-trans-Polyprenyl diphosphate <=> 4-Hydroxy-3-polyprenylbenzoate. Reaction R05000 (ubiA), as in step 2 of module M00117.
Step 3: 4-Hydroxy-3-polyprenylbenzoate <=> 2-Polyprenylphenol. Reaction R04985 (PA5237, PA4019), as in step 3 of module M00117.
Step 4: 2-Polyprenylphenol <=> 2-Polyprenyl-6-hydroxyphenol. 2-Polyprenylphenol + Prephenate + Acceptor <=> 2-Polyprenyl-6-hydroxyphenol + Phenylpyruvate + CO2 + Reduced acceptor (R13439, EC 1.97.1.15). Catalysed by 2-(all-trans-polyprenyl)phenol 6-hydroxylase (prephenate) UbiU: PA3913; 2-(all-trans-polyprenyl)phenol 6-hydroxylase (prephenate) UbiV: PA3912.
Step 5: 2-Polyprenyl-6-hydroxyphenol <=> 2-Polyprenyl-6-methoxyphenol. Reaction R08769 (ubiG), as in step 5 of module M00117.
Step 6: 2-Polyprenyl-6-methoxyphenol <=> 2-Methoxy-6-all-trans-polyprenyl-1,4-benzoquinol. 2-Polyprenyl-6-methoxyphenol + Prephenate + Acceptor <=> 2-Methoxy-6-all-trans-polyprenyl-1,4-benzoquinol + Phenylpyruvate + CO2 + Reduced acceptor (R13440, EC 1.97.1.15). Catalysed by 2-(all-trans-polyprenyl)phenol 6-hydroxylase (prephenate) UbiU: PA3913; 2-(all-trans-polyprenyl)phenol 6-hydroxylase (prephenate) UbiV: PA3912.
Step 7: 2-Methoxy-6-all-trans-polyprenyl-1,4-benzoquinol <=> 5-Methoxy-2-methyl-3-(all-trans-polyprenyl)benzene-1,4-diol. Reaction R09737 (ubiE), as in step 7 of module M00117.
Step 8: 5-Methoxy-2-methyl-3-(all-trans-polyprenyl)benzene-1,4-diol <=> 3-Demethylubiquinol. 5-Methoxy-2-methyl-3-(all-trans-polyprenyl)benzene-1,4-diol + Prephenate + Acceptor <=> 3-Demethylubiquinol + Phenylpyruvate + CO2 + Reduced acceptor (R13441, EC 1.97.1.15). Catalysed by 2-(all-trans-polyprenyl)phenol 6-hydroxylase (prephenate) UbiU: PA3913; 2-(all-trans-polyprenyl)phenol 6-hydroxylase (prephenate) UbiV: PA3912.
Step 9: 3-Demethylubiquinol <=> Ubiquinol. Reaction R12657 (ubiG), as in step 9 of module M00117.

## PQS (Pseudomonas quinolone signal) biosynthesis, anthranilate (+ octanoyl-CoA) => HHQ => PQS (module M01065, complete in this genome)
Step 1: Anthranilate <=> Anthraniloyl-CoA. ATP + Anthranilate + CoA <=> AMP + Diphosphate + Anthraniloyl-CoA (R00982, EC 6.2.1.32). Catalysed by anthranilate-CoA ligase: pqsA (PA0996).
Step 2: Anthraniloyl-CoA <=> S-Anthraniloyl-L-cysteinyl-protein. Anthraniloyl-CoA + L-Cysteinyl-protein <=> S-Anthraniloyl-L-cysteinyl-protein + CoA (R11586, EC 2.3.1.262). Catalysed by anthraniloyl-CoA anthraniloyltransferase: pqsD (PA0999).
Step 3: S-Anthraniloyl-L-cysteinyl-protein <=> (2-Aminobenzoyl)acetyl-CoA. S-Anthraniloyl-L-cysteinyl-protein + Malonyl-CoA <=> (2-Aminobenzoyl)acetyl-CoA + CO2 + S-Anthraniloyl-L-cysteinyl-protein (R11587, EC 2.3.1.262). Catalysed by anthraniloyl-CoA anthraniloyltransferase: pqsD.
Step 4: (2-Aminobenzoyl)acetyl-CoA <=> (2-Aminobenzoyl)acetate. (2-Aminobenzoyl)acetyl-CoA + H2O <=> (2-Aminobenzoyl)acetate + CoA (R11542, EC 3.1.2.32). Catalysed by 2-aminobenzoylacetyl-CoA thioesterase: pqsE (PA1000).
Step 5: New starting compound: Octanoyl-CoA <=> S-Octanoyl-L-cysteinyl-protein. Octanoyl-CoA + L-Cysteinyl-protein <=> S-Octanoyl-L-cysteinyl-protein + CoA (R10590, EC 2.3.1.230). Catalysed by 2-heptyl-4(1H)-quinolone synthase subunit PqsB: pqsB (PA0997); 2-heptyl-4(1H)-quinolone synthase subunit PqsC: pqsC (PA0998).
Step 6: S-Octanoyl-L-cysteinyl-protein + (2-Aminobenzoyl)acetate <=> 1-(2-Aminophenyl)decane-1,3-dione. S-Octanoyl-L-cysteinyl-protein + (2-Aminobenzoyl)acetate <=> 1-(2-Aminophenyl)decane-1,3-dione + CO2 + L-Cysteinyl-protein (R11589, EC 2.3.1.230). Catalysed by 2-heptyl-4(1H)-quinolone synthase subunit PqsB: pqsB; 2-heptyl-4(1H)-quinolone synthase subunit PqsC: pqsC.
Step 7: 1-(2-Aminophenyl)decane-1,3-dione <=> 2-Heptyl-4(1H)-quinolone. 1-(2-Aminophenyl)decane-1,3-dione <=> 2-Heptyl-4(1H)-quinolone + H2O (R11590, EC 2.3.1.230). Catalysed by 2-heptyl-4(1H)-quinolone synthase subunit PqsB: pqsB; 2-heptyl-4(1H)-quinolone synthase subunit PqsC: pqsC.
Step 8: 2-Heptyl-4(1H)-quinolone <=> 2-Heptyl-3-hydroxy-quinolone. 2-Heptyl-4(1H)-quinolone + NADH + H+ + Oxygen <=> 2-Heptyl-3-hydroxy-quinolone + NAD+ + H2O (R10467, EC 1.14.13.182). Catalysed by 2-heptyl-3-hydroxy-4(1H)-quinolone synthase: pqsH (PA2587).

## Tryptophan biosynthesis, chorismate => tryptophan (module M00023, complete in this genome)
Step 1: Chorismate <=> Anthranilate. Chorismate + Ammonia <=> Anthranilate + Pyruvate + H2O (R00985, EC 4.1.3.27). Catalysed by anthranilate synthase component I: trpE (PA0609), phnA (PA1001); anthranilate synthase component II: trpG (PA0649), phnB (PA1002). Alternatively: Chorismate + L-Glutamine <=> Anthranilate + Pyruvate + L-Glutamate (R00986, EC 4.1.3.27). Catalysed by anthranilate synthase component I: trpE, phnA; anthranilate synthase component II: trpG, phnB.
Step 2: Anthranilate <=> N-(5-Phospho-D-ribosyl)anthranilate. N-(5-Phospho-D-ribosyl)anthranilate + Diphosphate <=> Anthranilate + 5-Phospho-alpha-D-ribose 1-diphosphate (R01073, EC 2.4.2.18). Catalysed by anthranilate phosphoribosyltransferase: trpD (PA0650).
Step 3: N-(5-Phospho-D-ribosyl)anthranilate <=> 1-(2-Carboxyphenylamino)-1-deoxy-D-ribulose 5-phosphate (R03509, EC 5.3.1.24). Catalysed by phosphoribosylanthranilate isomerase: trpF (PA3113).
Step 4: 1-(2-Carboxyphenylamino)-1-deoxy-D-ribulose 5-phosphate <=> Indoleglycerol phosphate. 1-(2-Carboxyphenylamino)-1-deoxy-D-ribulose 5-phosphate <=> Indoleglycerol phosphate + CO2 + H2O (R03508, EC 4.1.1.48). Catalysed by indole-3-glycerol phosphate synthase: trpC (PA0651).
Step 5: Indoleglycerol phosphate <=> L-Tryptophan. L-Serine + Indoleglycerol phosphate <=> L-Tryptophan + D-Glyceraldehyde 3-phosphate + H2O (R02722, EC 4.2.1.20). Catalysed by tryptophan synthase alpha chain: trpA (PA0035); tryptophan synthase beta chain: trpB (PA0036).

## Threonine biosynthesis, aspartate => homoserine => threonine (module M00018, complete in this genome)
Step 1: L-Aspartate <=> 4-Phospho-L-aspartate. ATP + L-Aspartate <=> ADP + 4-Phospho-L-aspartate (R00480, EC 2.7.2.4). Catalysed by aspartate kinase: lysC (PA0904).
Step 2: 4-Phospho-L-aspartate <=> L-Aspartate 4-semialdehyde. L-Aspartate 4-semialdehyde + Orthophosphate + NADP+ <=> 4-Phospho-L-aspartate + NADPH + H+ (R02291, EC 1.2.1.11). Catalysed by aspartate-semialdehyde dehydrogenase: asd (PA3117).
Step 3: L-Aspartate 4-semialdehyde <=> L-Homoserine. L-Homoserine + NAD+ <=> L-Aspartate 4-semialdehyde + NADH + H+ (R01773, EC 1.1.1.3). Catalysed by homoserine dehydrogenase: hom (PA3736). Alternatively: L-Homoserine + NADP+ <=> L-Aspartate 4-semialdehyde + NADPH + H+ (R01775, EC 1.1.1.3). Catalysed by homoserine dehydrogenase: hom.
Step 4: L-Homoserine <=> O-Phospho-L-homoserine. ATP + L-Homoserine <=> ADP + O-Phospho-L-homoserine (R01771, EC 2.7.1.39). Catalysed by phosphoserine / homoserine phosphotransferase: thrH (PA1757); homoserine kinase type II: thrB (PA5495).
Step 5: O-Phospho-L-homoserine <=> L-Threonine. O-Phospho-L-homoserine + H2O <=> L-Threonine + Orthophosphate (R01466, EC 4.2.3.1). Catalysed by threonine synthase: thrC (PA3735).

## Pantothenate biosynthesis, valine/L-aspartate => pantothenate (module M00119, complete in this genome)
Step 1: L-Valine <=> 3-Methyl-2-oxobutanoic acid. Reaction R01214 (ilvE), as in step 5 of module M00019.
Step 2: 3-Methyl-2-oxobutanoic acid <=> 2-Dehydropantoate. 5,10-Methylenetetrahydrofolate + 3-Methyl-2-oxobutanoic acid + H2O <=> Tetrahydrofolate + 2-Dehydropantoate (R01226, EC 2.1.2.11). Catalysed by 3-methyl-2-oxobutanoate hydroxymethyltransferase: PA1598, panB (PA4729).
Step 3: 2-Dehydropantoate <=> (R)-Pantoate. (R)-Pantoate + NADP+ <=> 2-Dehydropantoate + NADPH + H+ (R02472, EC 1.1.1.169). Catalysed by 2-dehydropantoate 2-reductase: PA1752, panE (PA4397).
Step 4: New starting compound: L-Aspartate <=> beta-Alanine. L-Aspartate <=> beta-Alanine + CO2 (R00489, EC 4.1.1.11). Catalysed by aspartate 1-decarboxylase: panD (PA4731).
Step 5: (R)-Pantoate + beta-Alanine <=> Pantothenate. ATP + (R)-Pantoate + beta-Alanine <=> AMP + Diphosphate + Pantothenate (R02473, EC 6.3.2.1). Catalysed by pantoate--beta-alanine ligase: panC (PA4730).

## Leucine biosynthesis, 2-oxoisovalerate => 2-oxoisocaproate (module M00432, complete in this genome)
Step 1: 3-Methyl-2-oxobutanoic acid + Acetyl-CoA <=> alpha-Isopropylmalate. alpha-Isopropylmalate + CoA <=> Acetyl-CoA + 3-Methyl-2-oxobutanoic acid + H2O (R01213, EC 2.3.3.13). Catalysed by 2-isopropylmalate synthase: PA1217, leuA (PA3792).
Step 2: alpha-Isopropylmalate <=> (2R,3S)-3-Isopropylmalate. alpha-Isopropylmalate <=> 2-Isopropylmaleate + H2O (R03968, EC 4.2.1.33). Catalysed by 3-isopropylmalate/(R)-2-methylmalate dehydratase large subunit: leuC (PA3121); 3-isopropylmalate/(R)-2-methylmalate dehydratase small subunit: leuD (PA3120). Then: (2R,3S)-3-Isopropylmalate <=> 2-Isopropylmaleate + H2O (R04001, EC 4.2.1.33). Catalysed by 3-isopropylmalate/(R)-2-methylmalate dehydratase large subunit: leuC; 3-isopropylmalate/(R)-2-methylmalate dehydratase small subunit: leuD.
Step 3: (2R,3S)-3-Isopropylmalate => 4-Methyl-2-oxopentanoate. (2R,3S)-3-Isopropylmalate + NAD+ <=> (2S)-2-Isopropyl-3-oxosuccinate + NADH + H+ (R04426, EC 1.1.1.85). Catalysed by 3-isopropylmalate dehydrogenase: leuB (PA3118). Then: 4-Methyl-2-oxopentanoate + CO2 <=> (2S)-2-Isopropyl-3-oxosuccinate (R01652). Non-enzymatic.

## dTDP-L-Rha biosynthesis, Glc-1P => dTDP-L-Rha (module M00793, complete in this genome)
Step 1: D-Glucose 1-phosphate <=> dTDP-glucose. dTTP + D-Glucose 1-phosphate <=> Diphosphate + dTDP-glucose (R02328, EC 2.7.7.24). Catalysed by glucose-1-phosphate thymidylyltransferase: rmlA (PA5163).
Step 2: dTDP-glucose <=> dTDP-4-oxo-6-deoxy-D-glucose. dTDP-glucose <=> dTDP-4-oxo-6-deoxy-D-glucose + H2O (R06513, EC 4.2.1.46). Catalysed by dTDP-glucose 4,6-dehydratase: rmlB (PA5161).
Step 3: dTDP-4-oxo-6-deoxy-D-glucose <=> dTDP-4-dehydro-beta-L-rhamnose (R06514, EC 5.1.3.13). Catalysed by dTDP-4-dehydrorhamnose 3,5-epimerase: rmlC (PA5164).
Step 4: dTDP-4-dehydro-beta-L-rhamnose <=> dTDP-L-rhamnose. dTDP-L-rhamnose + NADP+ <=> dTDP-4-dehydro-beta-L-rhamnose + NADPH + H+ (R02777, EC 1.1.1.133). Catalysed by dTDP-4-dehydrorhamnose reductase: PA4069, rmlD (PA5162).

## Phenylalanine biosynthesis, chorismate => phenylpyruvate => phenylalanine (module M00024, complete in this genome)
Step 1: Chorismate <=> Prephenate (R01715, EC 5.4.99.5). Catalysed by chorismate mutase: PA5184; chorismate mutase / prephenate dehydratase: pheA (PA3166).
Step 2: Prephenate <=> Phenylpyruvate. Prephenate <=> Phenylpyruvate + H2O + CO2 (R01373, EC 4.2.1.51, 4.2.1.91). Catalysed by cyclohexadienyl dehydratase: pheC (PA3475); chorismate mutase / prephenate dehydratase: pheA.
Step 3: Phenylpyruvate <=> L-Phenylalanine. L-Phenylalanine + 2-Oxoglutarate <=> Phenylpyruvate + L-Glutamate (R00694, EC 2.6.1.1, 2.6.1.57, 2.6.1.9). Catalysed by aspartate aminotransferase: phhC (PA0870); histidinol-phosphate aminotransferase: PA2531, hisC2, hisC1; aromatic-amino-acid transaminase: phhC (PA0870), PA3139.

## Cysteine biosynthesis, serine => cysteine (module M00021, complete in this genome)
Step 1: L-Serine <=> O-Acetyl-L-serine. L-Serine + Acetyl-CoA <=> O-Acetyl-L-serine + CoA (R00586, EC 2.3.1.30). Catalysed by serine O-acetyltransferase: PA2105, cysE (PA3816).
Step 2: O-Acetyl-L-serine + Hydrogen sulfide <=> L-Cysteine. O-Acetyl-L-serine + Hydrogen sulfide <=> L-Cysteine + Acetate (R00897, EC 2.5.1.47). Catalysed by cysteine synthase: PA1061, PA2104, cysK (PA2709).

## C5 isoprenoid biosynthesis, non-mevalonate pathway (module M00096, partly present)
Step 1: D-Glyceraldehyde 3-phosphate + Pyruvate <=> 1-Deoxy-D-xylulose 5-phosphate. Pyruvate + D-Glyceraldehyde 3-phosphate <=> 1-Deoxy-D-xylulose 5-phosphate + CO2 (R05636, EC 2.2.1.7). Catalysed by 1-deoxy-D-xylulose-5-phosphate synthase: dxs (PA4044).
Step 2: 1-Deoxy-D-xylulose 5-phosphate <=> 2-C-Methyl-D-erythritol 4-phosphate. 2-C-Methyl-D-erythritol 4-phosphate + NADP+ <=> 1-Deoxy-D-xylulose 5-phosphate + NADPH + H+ (R05688, EC 1.1.1.267). Catalysed by 1-deoxy-D-xylulose-5-phosphate reductoisomerase: dxr (PA3650).
Step 3: 2-C-Methyl-D-erythritol 4-phosphate <=> 4-(Cytidine 5'-diphospho)-2-C-methyl-D-erythritol. 2-C-Methyl-D-erythritol 4-phosphate + CTP <=> 4-(Cytidine 5'-diphospho)-2-C-methyl-D-erythritol + Diphosphate (R05633, EC 2.7.7.60). Catalysed by 2-C-methyl-D-erythritol 4-phosphate cytidylyltransferase: ygbP (PA3633).
Step 4: 4-(Cytidine 5'-diphospho)-2-C-methyl-D-erythritol <=> 2-Phospho-4-(cytidine 5'-diphospho)-2-C-methyl-D-erythritol. 4-(Cytidine 5'-diphospho)-2-C-methyl-D-erythritol + ATP <=> 2-Phospho-4-(cytidine 5'-diphospho)-2-C-methyl-D-erythritol + ADP (R05634, EC 2.7.1.148). Catalysed by 4-diphosphocytidyl-2-C-methyl-D-erythritol kinase: ipk (PA4669).
Step 5: 2-Phospho-4-(cytidine 5'-diphospho)-2-C-methyl-D-erythritol <=> 2-C-Methyl-D-erythritol 2,4-cyclodiphosphate. 2-Phospho-4-(cytidine 5'-diphospho)-2-C-methyl-D-erythritol <=> 2-C-Methyl-D-erythritol 2,4-cyclodiphosphate + CMP (R05637, EC 4.6.1.12). Catalysed by 2-C-methyl-D-erythritol 2,4-cyclodiphosphate synthase: ygbB (PA3627).
